A KEGG organism pathway
Organism: Francisella tularensis subsp. holarctica FTT_1 (Prokaryotes > Bacteria > other Gammaproteobacteria > Francisella)
Projected from a reference pathway through KEGG orthologs, so not all of it need apply to this organism.

Reactions
* D-Glucose 1-phosphate => dTDP-glucose. dTTP + D-Glucose 1-phosphate <=> Diphosphate + dTDP-glucose (R02328, EC 2.7.7.24). Catalysed by glucose-1-phosphate thymidylyltransferase: rfbA (DA46_78).
* dTDP-glucose => dTDP-4-oxo-6-deoxy-D-glucose. dTDP-glucose <=> dTDP-4-oxo-6-deoxy-D-glucose + H2O (R06513, EC 4.2.1.46). Catalysed by dTDP-glucose 4,6-dehydratase: rfbB (DA46_77).

Compounds on the reference map, across all species
D-Glucose 1-phosphate; dTDP-glucose; dTDP-4-amino-4,6-dideoxy-D-glucose; Acarbose; dTDP-4-oxo-6-deoxy-D-glucose; Validamycin A; 2-epi-5-epi-Valiolone; 2-epi-5-epi-Valiolone 7-phosphate; 5-epi-Valiolone 7-phosphate; 5-epi-Valiolone; 2-Keto-5-epi-valiolone; Valienone; Valienone 7-phosphate; Salbostatin; Cetoniacytone A; Validoxylamine A; alpha-D-Sedoheptulopyranose 7-phosphate; Acarbose 7IV-phosphate; 5-epi-Valiolol 7-phosphate; 1-epi-Valienol 7-phosphate; 1,7-Diphospho-1-epi-valienol; NDP-1-epi-valienol 7-phosphate; dTDP-acarviose-7-phosphate; 1-epi-Valienol 1-phosphate; NDP-1-epi-valienol; Salbostatin 6'-phosphate; Validamine 7-phosphate; Validone 7-phosphate; Validoxylamine A 7'-phosphate; 2-Amino-5-epi-valiolone; 2-Aminovalienone; Cetoniacytone B; Validamycin B; Valienol 1-phosphate; GDP-valienol; Valienol 7-phosphate

Name of this pathway: Acarbose and validamycin biosynthesis - Francisella tularensis subsp. holarctica FTT_1
KEGG pathway ftc00525
Class: Metabolism > Biosynthesis of other secondary metabolites

Related pathways
* Pentose phosphate pathway; Amino sugar and nucleotide sugar metabolism
